Fluorobenzoate degradation - Arthrobacter sp. UKPF54-2
KEGG pathway artu00364
Organism: Arthrobacter sp. UKPF54-2 (Prokaryotes > Bacteria > Actinomycetota > Arthrobacter)
Projected from a reference pathway through KEGG orthologs, so not all of it need apply to this organism.
Only part of this genome's gene assignments is listed here.
Class: Metabolism > Xenobiotics biodegradation and metabolism

[Reactions]
  3-Fluorocatechol => 2-Fluoro-cis,cis-muconate. 3-Fluorocatechol + Oxygen <=> 2-Fluoro-cis,cis-muconate (R08114, EC 1.13.11.1). Catalysed by catechol 1,2-dioxygenase: catA (E7Y32_05880).
  5-Fluoromuconolactone => 2-Maleylacetate. 5-Fluoromuconolactone + H2O <=> 2-Maleylacetate + Hydrofluoric acid (R08120, EC 3.1.1.45). Catalysed by carboxymethylenebutenolidase: E7Y32_03265.
  4-Fluorocatechol => 3-Fluoro-cis,cis-muconate. 4-Fluorocatechol + Oxygen <=> 3-Fluoro-cis,cis-muconate (R08115, EC 1.13.11.1). Catalysed by catechol 1,2-dioxygenase: catA.
  4-Fluoromuconolactone => 2-Maleylacetate. 4-Fluoromuconolactone + H2O <=> 2-Maleylacetate + Hydrofluoric acid (R08121, EC 3.1.1.45). Catalysed by carboxymethylenebutenolidase: E7Y32_03265.
